Organism: Saccharomyces cerevisiae S288C
Source: YMDB

Reactions of these enzymes among the pathway's metabolites
1. PA(10:0/14:0) + Hydrogen Ion + Cytidine triphosphate => Pyrophosphate + CDP-DG(10:0/14:0); enzyme: Phosphatidate cytidylyltransferase (CDS1), Phosphatidate cytidylyltransferase, mitochondrial (TAM41)
2. CDP-DG(10:0/14:0) + Glycerol 3-phosphate => PGP(16:0/16:0) + Hydrogen Ion + Cytidine monophosphate; enzyme: CDP-diacylglycerol--glycerol-3-phosphate 3-phosphatidyltransferase (PGS1)
3. PGP(16:0/16:0) + water => phosphate + PG(16:0/16:0); enzyme: Phosphatidylglycerophosphatase GEP4, mitochondrial (GEP4)
4. PG(16:0/16:0) + CDP-DG(14:1(11Z)/22:1(9Z)) => Cytidine monophosphate + Hydrogen Ion + CL(10:0/14:0/14:1(11Z)/22:1(9Z)); enzyme: Cardiolipin synthase (CRD1)
5. CL(10:0/14:0/14:1(11Z)/22:1(9Z)) => 1-MLCL(0:0/16:0/16:0/16:0); enzyme: Cld1p (N1P9W4)
6. 2-MLCL(16:0/16:0/16:0/0:0) => CL(10:0/14:0/14:1(11Z)/22:1(9Z)); enzyme: Taz1p (N1NWI7)

Proteins
Probable 1-acyl-sn-glycerol-3-phosphate acyltransferase (SLC1, YDL052C, P33333); Glycerol-3-phosphate O-acyltransferase 1 (GPT1, YBL011W, P32784); Glycerol-3-phosphate O-acyltransferase 2 (GPT2, YKR067W, P36148); Lysophospholipid acyltransferase (ALE1, YOR175C, Q08548); CDP-diacylglycerol--glycerol-3-phosphate 3-phosphatidyltransferase (PGS1, YCL004W, P25578); Phosphatidate cytidylyltransferase (CDS1, YBR029C, P38221); Cardiolipin synthase (CRD1, YDL142C, Q07560); Lipase 5 (TGL5, YOR081C, Q12043); Lipase 4 (TGL4, YKR089C, P36165); Phosphatidylglycerophosphatase GEP4, mitochondrial (GEP4, YHR100C, P38812); Taz1p (N1NWI7); Cld1p (N1P9W4); Mitochondrial distribution and morphology protein 35 (MDM35, YKL053C-A, O60200); Mitochondrial distribution and morphology protein 10 (MDM10, YAL010C, P18409); Maintenance of mitochondrial morphology protein 1 (MMM1, YLL006W, P41800); Mitochondrial distribution and morphology protein 34 (MDM34, YGL219C, P53083); Phosphatidate cytidylyltransferase, mitochondrial (TAM41, YGR046W, P53230); Protein UPS1, mitochondrial (UPS1, YLR193C, Q05776); Lysophosphatidic acid:oleoyl-CoA acyltransferase 1 (LOA1, YPR139C, Q06508); Mitochondrial distribution and morphology protein 12 (MDM12, YOL009C, Q92328)

Metabolites
Coenzyme A; Glycerol 3-phosphate; Pyrophosphate; LPA(16:0/0:0); Cytidine triphosphate; Palmityl-CoA; Dihydroxyacetone phosphate; Cytidine monophosphate; NADPH; NADP; hexadec-2-enoyl-CoA; palmitoyl-CoA; hydron; water; phosphate; PA(16:0/16:1(9Z)); CL(10:0/14:0/14:1(11Z)/22:1(9Z)); 1-MLCL(0:0/16:0/16:0/16:0); 2-MLCL(16:0/16:0/16:0/0:0); CDP-DG(10:0/14:0); CDP-DG(14:1(11Z)/22:1(9Z)); PA(10:0/14:0); PGP(16:0/16:0); PG(16:0/16:0); Glycerone phosphate

Pathway: Cardiolipin Biosynthesis CL(10:0/14:0/14:1(11Z)/22:1(9Z)) (PW004031)